AGORA2 Streptococcus pneumoniae GA17301: Peptide metabolism
Organism: Streptococcus pneumoniae GA17301
18 reactions and 2 genes.

- L-alanyl-L-aspartate + H2O ⇌ L-alanine + L-aspartate in the cytosol. Hydrolysis of L-alanyl-L-aspartate (EC 3.4.11.23), encoded by CN45_RS08360 or CN45_RS04155. MetaNetX MNXR63966.
- L-alanyl-L-glutamine + H2O ⇌ L-alanine + L-glutamine in the cytosol. Hydrolysis of L-alanyl-L-glutamine (EC 3.4.11.23), encoded by CN45_RS08360 or CN45_RS04155. MetaNetX MNXR63967.
- L-alanyl-L-glutamate + H2O ⇌ L-alanine + L-glutamate in the cytosol. Hydrolysis of L-alanyl-L-glutamate (EC 3.4.11.23), encoded by CN45_RS08360 or CN45_RS04155. MetaNetX MNXR46338.
- L-alanylglycine + H2O ⇌ L-alanine + Glycine in the cytosol. Hydrolysis of L-alanylglycine (EC 3.4.11.23), encoded by CN45_RS08360 or CN45_RS04155. MetaNetX MNXR63968.
- L-alanyl-L-histidine + H2O ⇌ L-alanine + L-histidine in the cytosol. Hydrolysis of L-alanyl-L-histidine (EC 3.4.11.23), encoded by CN45_RS08360 or CN45_RS04155. MetaNetX MNXR63969.
- L-alanyl-L-leucine + H2O ⇌ L-alanine + L-leucine in the cytosol. Hydrolysis of L-alanyl-L-leucine (EC 3.4.11.23), encoded by CN45_RS08360 or CN45_RS04155. MetaNetX MNXR14387.
- L-alanyl-L-threonine + H2O ⇌ L-alanine + L-threonine in the cytosol. Hydrolysis of L-alanyl-L-threonine (EC 3.4.11.23), encoded by CN45_RS08360 or CN45_RS04155. MetaNetX MNXR80879.
- H2O + L-methionyl-L-alanine ⇌ L-alanine + L-methionine in the cytosol. Hydrolysis of L-methionyl-L-alanine (EC 3.4.11.23), encoded by CN45_RS08360 or CN45_RS04155. MetaNetX MNXR80876.
- Glycyl-L-methionine + H2O ⇌ Glycine + L-methionine in the cytosol. Hydrolysis of Glycyl-L-methionine (EC 3.4.11.23), encoded by CN45_RS08360 or CN45_RS04155. MetaNetX MNXR63965.
- Glycyl-L-asparagine + H2O ⇌ L-asparagine + Glycine in the cytosol. Hydrolysis of Glycyl-L-asparagine (EC 3.4.11.23), encoded by CN45_RS08360 or CN45_RS04155. MetaNetX MNXR63971.
- Glycyl-L-aspartate + H2O ⇌ L-aspartate + Glycine in the cytosol. Hydrolysis of Glycyl-L-aspartate (EC 3.4.11.23), encoded by CN45_RS08360 or CN45_RS04155. MetaNetX MNXR63975.
- Glycyl-L-glutamine + H2O ⇌ L-glutamine + Glycine in the cytosol. Hydrolysis of Glycyl-L-glutamine (EC 3.4.11.23), encoded by CN45_RS08360 or CN45_RS04155. MetaNetX MNXR63972.
- Glycyl-L-glutamate + H2O ⇌ L-glutamate + Glycine in the cytosol. Hydrolysis of Glycyl-L-glutamate (EC 3.4.11.23), encoded by CN45_RS08360 or CN45_RS04155. MetaNetX MNXR63973.
- Glycylleucine + H2O ⇌ Glycine + L-leucine in the cytosol. Hydrolysis of Glycylleucine (EC 3.4.11.2), encoded by CN45_RS08360 or CN45_RS04155. MetaNetX MNXR100349.
- Glycylphenylalanine + H2O ⇌ Glycine + L-phenylalanine in the cytosol. Hydrolysis of Glycylphenylalanine (EC 3.4.11.2), encoded by CN45_RS08360 or CN45_RS04155. MetaNetX MNXR100357.
- Glycylproline + H2O ⇌ Glycine + L-proline in the cytosol. Hydrolysis of Prolylglycine (EC 3.4.13.18), encoded by CN45_RS08360 or CN45_RS04155. MetaNetX MNXR100360.
- Glycyl-L-tyrosine + H2O ⇌ Glycine + L-tyrosine in the cytosol. Hydrolysis of Glycyl-L-tyrosine (EC 3.4.11.23), encoded by CN45_RS08360 or CN45_RS04155. MetaNetX MNXR29607.
- Gly-Cys + H2O → L-cysteine + Glycine in the cytosol. Gly-Cys aminopeptidase, encoded by CN45_RS08360 or CN45_RS04155. MetaNetX MNXR29604.